Cardiolipin Biosynthesis CL(14:1(9Z)/14:1(11Z)/14:1(11Z)/18:1(9Z)) (PW010345)

Organism: Saccharomyces cerevisiae S288C
Source: YMDB

Proteins:
Probable 1-acyl-sn-glycerol-3-phosphate acyltransferase (SLC1, YDL052C, P33333); Glycerol-3-phosphate O-acyltransferase 1 (GPT1, YBL011W, P32784); Glycerol-3-phosphate O-acyltransferase 2 (GPT2, YKR067W, P36148); Lysophospholipid acyltransferase (ALE1, YOR175C, Q08548); CDP-diacylglycerol--glycerol-3-phosphate 3-phosphatidyltransferase (PGS1, YCL004W, P25578); Phosphatidate cytidylyltransferase (CDS1, YBR029C, P38221); Cardiolipin synthase (CRD1, YDL142C, Q07560); Lipase 5 (TGL5, YOR081C, Q12043); Lipase 4 (TGL4, YKR089C, P36165); Phosphatidylglycerophosphatase GEP4, mitochondrial (GEP4, YHR100C, P38812); Taz1p (N1NWI7); Cld1p (N1P9W4); Mitochondrial distribution and morphology protein 35 (MDM35, YKL053C-A, O60200); Mitochondrial distribution and morphology protein 10 (MDM10, YAL010C, P18409); Maintenance of mitochondrial morphology protein 1 (MMM1, YLL006W, P41800); Mitochondrial distribution and morphology protein 34 (MDM34, YGL219C, P53083); Phosphatidate cytidylyltransferase, mitochondrial (TAM41, YGR046W, P53230); Protein UPS1, mitochondrial (UPS1, YLR193C, Q05776); Lysophosphatidic acid:oleoyl-CoA acyltransferase 1 (LOA1, YPR139C, Q06508); Mitochondrial distribution and morphology protein 12 (MDM12, YOL009C, Q92328)

Metabolites:
Coenzyme A; Glycerol 3-phosphate; Pyrophosphate; LPA(16:0/0:0); Cytidine triphosphate; Palmityl-CoA; Dihydroxyacetone phosphate; Cytidine monophosphate; NADPH; NADP; hexadec-2-enoyl-CoA; palmitoyl-CoA; hydron; water; phosphate; PA(16:0/16:1(9Z)); CL(14:1(9Z)/14:1(11Z)/14:1(11Z)/18:1(9Z)); 1-MLCL(0:0/16:0/16:0/16:0); 2-MLCL(16:0/16:0/16:0/0:0); CDP-DG(14:1(11Z)/18:1(9Z)); CDP-DG(14:1(9Z)/14:1(11Z)); PA(14:1(9Z)/14:1(11Z)); PGP(16:0/16:0); PG(16:0/16:0); Glycerone phosphate

Reactions of these enzymes among the pathway's metabolites:
1. PA(14:1(9Z)/14:1(11Z)) + Hydrogen Ion + Cytidine triphosphate => Pyrophosphate + CDP-DG(14:1(9Z)/14:1(11Z)); enzyme: Phosphatidate cytidylyltransferase (CDS1), Phosphatidate cytidylyltransferase, mitochondrial (TAM41)
2. CDP-DG(14:1(9Z)/14:1(11Z)) + Glycerol 3-phosphate => PGP(16:0/16:0) + Hydrogen Ion + Cytidine monophosphate; enzyme: CDP-diacylglycerol--glycerol-3-phosphate 3-phosphatidyltransferase (PGS1)
3. PGP(16:0/16:0) + water => phosphate + PG(16:0/16:0); enzyme: Phosphatidylglycerophosphatase GEP4, mitochondrial (GEP4)
4. PG(16:0/16:0) + CDP-DG(14:1(11Z)/18:1(9Z)) => Cytidine monophosphate + Hydrogen Ion + CL(14:1(9Z)/14:1(11Z)/14:1(11Z)/18:1(9Z)); enzyme: Cardiolipin synthase (CRD1)
5. CL(14:1(9Z)/14:1(11Z)/14:1(11Z)/18:1(9Z)) => 1-MLCL(0:0/16:0/16:0/16:0); enzyme: Cld1p (N1P9W4)
6. 2-MLCL(16:0/16:0/16:0/0:0) => CL(14:1(9Z)/14:1(11Z)/14:1(11Z)/18:1(9Z)); enzyme: Taz1p (N1NWI7)